Transport, mitochondrial in Homo sapiens (part 3 of 3)
Subsystem of recon3d_qflux (kemplab/FBA-pipeline), a genome-scale metabolic model of Homo sapiens. It holds 530 reactions and 61 genes.

reaction | equation | compartment | EC | gene rule | PMID
HMR 0172 | Heptanoyl Coenzyme A [cytosol] ⇌ Heptanoyl Coenzyme A [mitochondrion] | several | - | - | -
HMR 0178 | Nonanoyl Coenzyme A [cytosol] ⇌ Nonanoyl Coenzyme A [mitochondrion] | several | - | - | -
HMR 0182 | Decanoyl Coenzyme A (N-C10:0 Coenzyme A) [cytosol] ⇌ Decanoyl Coenzyme A (N-C10:0 Coenzyme A) [mitochondrion] | several | - | - | -
HMR 0185 | Undecanoyl Coenzyme A [cytosol] ⇌ Undecanoyl Coenzyme A [mitochondrion] | several | - | - | -
HMR_0578 | Acyl Coenzyme A-Cl-Pool [cytosol] → Acyl Coenzyme A-Cl-Pool [mitochondrion] | several | - | - | -
HMR 0587 | Cardiolipin [cytosol] ⇌ Cardiolipin [mitochondrion] | several | - | - | -
HMR 0962 | 5(S)-Hydroperoxyeicosatetraenoic Acid [cytosol] ⇌ 5(S)-Hydroperoxyeicosatetraenoic Acid [mitochondrion] | several | - | - | -
HMR_1145 | 5-Oxo-6-Trans-Leukotriene B4 [cytosol] ⇌ 5-Oxo-6-Trans-Leukotriene B4 [mitochondrion] | several | - | - | -
HMR_1173 | 3-Oxo-10(R)-Hydroxy-Octadeca-6E,8E,12Z-Trienoate [cytosol] ⇌ 3-Oxo-10(R)-Hydroxy-Octadeca-6E,8E,12Z-Trienoate [mitochondrion] | several | - | - | -
HMR_1187 | 5-Oxo-6E-12-Epi-Leukotriene B4 [mitochondrion] → 5-Oxo-6E-12-Epi-Leukotriene B4 [cytosol] | several | - | - | -
HMR_1215 | 3-Oxo-10(S)-Hydroxy-Octadeca-6E,8E,12Z-Trienoate [cytosol] ⇌ 3-Oxo-10(S)-Hydroxy-Octadeca-6E,8E,12Z-Trienoate [mitochondrion] | several | - | - | -
HMR 1243 | 20-COOH-10,11-Dihydro-Leukotriene B4 [cytosol] ⇌ 20-COOH-10,11-Dihydro-Leukotriene B4 [mitochondrion] | several | - | - | -
HMR_1267 | 10,11-Dihydro-Ltb4 Coenzyme A [cytosol] → 10,11-Dihydro-Ltb4 Coenzyme A [mitochondrion] | several | - | - | -
HMR 1284 | 10,11-Dihydro-12-Epi-Leukotriene B4 [cytosol] ⇌ 10,11-Dihydro-12-Epi-Leukotriene B4 [mitochondrion] | several | - | - | -
Cholate Coenzyme A Ligase | 3Alpha,7Alpha,12Alpha-Trihydroxy-5Beta-Cholestanoate [cytosol] ⇌ 3Alpha,7Alpha,12Alpha-Trihydroxy-5Beta-Cholestanoate [mitochondrion] | several | - | (SLC27A5) or (SLC27A2) | -
7Alpha-Hydroxycholest-4-En-3-One 12Alpha-Hydroxylase | (25R)-3Alpha,7Alpha,12Alpha-Trihydroxy-5Beta-Cholestan-26-Oyl Coenzyme A [cytosol] ⇌ (25R)-3Alpha,7Alpha,12Alpha-Trihydroxy-5Beta-Cholestan-26-Oyl Coenzyme A [mitochondrion] | several | - | CYP8B1 | -
Cholate Coenzyme A Ligase | Cholate [mitochondrion] → Cholate [cytosol] | several | - | (SLC27A5) or (SLC27A2) | -
Propanoyl Coenzyme A C-Acyltransferase | 3Alpha,7Alpha-Dihydroxy-5Beta-Cholestanate [cytosol] ⇌ 3Alpha,7Alpha-Dihydroxy-5Beta-Cholestanate [mitochondrion] | several | - | (ACAA2) or (ACAA1) or (HADHB) or (MYO5B) | -
HMR 1744 | 5Beta-Cholestan-3Alpha,7Alpha,12Alpha,24(S)-Tetrol [cytosol] → 5Beta-Cholestan-3Alpha,7Alpha,12Alpha,24(S)-Tetrol [mitochondrion] | several | - | - | -
HMR 1745 | 5Beta-Cholestane-3Alpha,7Alpha,24-Triol [cytosol] → 5Beta-Cholestane-3Alpha,7Alpha,24-Triol [mitochondrion] | several | - | - | -
HMR 1752 | TetraHCA [mitochondrion] → TetraHCA [cytosol] | several | - | - | -
HMR 1753 | 3,7,24THCA [mitochondrion] → 3,7,24THCA [cytosol] | several | - | - | -
HMR 1764 | 27-Hydroxycholesterol [cytosol] ⇌ 27-Hydroxycholesterol [mitochondrion] | several | - | - | -
HMR_1772 | 5Beta-Cholestane-3Alpha,7Alpha,12Alpha,26-Tetrol [cytosol] ⇌ 5Beta-Cholestane-3Alpha,7Alpha,12Alpha,26-Tetrol [mitochondrion] | several | - | - | -
HMR_1925 | Cholesterol-Star [cytosol] ⇌ Cholesterol-Star [mitochondrion] | several | - | - | -
HMR_2065 | Estrone-2,3-Quinone [cytosol] ⇌ Estrone-2,3-Quinone [mitochondrion] | several | - | - | -
HMR_2080 | Estrone-3,4-Quinone [cytosol] ⇌ Estrone-3,4-Quinone [mitochondrion] | several | - | - | -
HMR_2094 | H+ [cytosol] + 17Beta-Estradiol-3,4-Quinone [cytosol] ⇌ H+ [mitochondrion] + 17Beta-Estradiol-3,4-Quinone [mitochondrion] | several | - | - | -
HMR_2105 | 17Beta-Estradiol-2,3-Quinone [cytosol] ⇌ 17Beta-Estradiol-2,3-Quinone [mitochondrion] | several | - | - | -
HMR 2127 | Calcitriol [cytosol] ⇌ Calcitriol [mitochondrion] | several | - | - | -
HMR_3921 | L-Cystathionine [cytosol] ⇌ L-Cystathionine [mitochondrion] | several | - | - | -
HMR 4266 | Nicotinamide Ribotide [cytosol] ⇌ Nicotinamide Ribotide [mitochondrion] | several | - | - | -
HMR 4756 | Protoporphyrin [cytosol] ⇌ Protoporphyrin [mitochondrion] | several | - | ABCB6 | -
HMR_5101 | H+ [cytosol] + L-Glutamine [cytosol] → H+ [mitochondrion] + L-Glutamine [mitochondrion] | several | - | - | -
HMR_5222 | Mitoapo-ACP [cytosol] → Mitoapo-ACP [mitochondrion] | several | - | - | -
HMR_5225 | Star [mitochondrion] → Star [cytosol] | several | - | - | -
HMR_5227 | Apocytochrome-C [cytosol] ⇌ Apocytochrome-C [mitochondrion] | several | - | - | -
HMR_5420 | Iron (Fe2+) [cytosol] → Iron (Fe2+) [mitochondrion] | several | - | (SLC25A37) or (SLC25A28) | -
HMR 6408 | H+ [cytosol] + Dihydrolipoamide [cytosol] ⇌ H+ [mitochondrion] + Dihydrolipoamide [mitochondrion] | several | - | - | -
HMR_6431 | 13'-Carboxy-Alpha-Tocotrienol [cytosol] → 13'-Carboxy-Alpha-Tocotrienol [mitochondrion] | several | - | - | -
HMR_6438 | 3'-Carboxy-Alpha-Chromanol [cytosol] ⇌ 3'-Carboxy-Alpha-Chromanol [mitochondrion] | several | - | - | -
HMR_6446 | 13'-Carboxy-Gama-Tocotrienol [cytosol] → 13'-Carboxy-Gama-Tocotrienol [mitochondrion] | several | - | - | -
HMR_6454 | Gama-Carboxyethyl-Hydroxychroman [mitochondrion] → Gama-Carboxyethyl-Hydroxychroman [cytosol] | several | - | - | -
HMR_6455 | H+ [mitochondrion] + 5-Carboxy-Gamma-Chromanol [mitochondrion] → H+ [cytosol] + 5-Carboxy-Gamma-Chromanol [cytosol] | several | - | - | -
HMR_6469 | 13'-Carboxy-Gama-Tocopherol [cytosol] → 13'-Carboxy-Gama-Tocopherol [mitochondrion] | several | - | - | -
HMR_6481 | 13'-Carboxy-Alpha-Tocopherol [cytosol] → 13'-Carboxy-Alpha-Tocopherol [mitochondrion] | several | - | - | -
HMR_6620 | H+ [cytosol] + Oxidized Thioredoxin [cytosol] ⇌ H+ [mitochondrion] + Oxidized Thioredoxin [mitochondrion] | several | - | - | -
HMR_6781 | H+ [cytosol] + 3-(4-Hydroxyphenyl)Pyruvate [cytosol] ⇌ H+ [mitochondrion] + 3-(4-Hydroxyphenyl)Pyruvate [mitochondrion] | several | - | - | -
HMR 7757 | H+ [cytosol] + Succinyl Coenzyme A [cytosol] ⇌ H+ [mitochondrion] + Succinyl Coenzyme A [mitochondrion] | several | - | DBI | -
HMR 7758 | H+ [cytosol] + Choloyl Coenzyme A [cytosol] ⇌ H+ [mitochondrion] + Choloyl Coenzyme A [mitochondrion] | several | - | DBI | -
HMR_7760 | H+ [cytosol] + Dopamine [cytosol] ⇌ H+ [mitochondrion] + Dopamine [mitochondrion] | several | - | SLC29A4 | -
HMR_7897 | Iinosine-5'-Triphosphate [cytosol] ⇌ Iinosine-5'-Triphosphate [mitochondrion] | several | - | - | -
HMR_7899 | Deoxyinosine-5'-Triphosphate [cytosol] ⇌ Deoxyinosine-5'-Triphosphate [mitochondrion] | several | - | - | -
HMR_8475 | Deoxycytidine [cytosol] ⇌ Deoxycytidine [mitochondrion] | several | - | (SLC29A1) or (SLC29A2) | -
HMR 8505 | (S)-Lactaldehyde [cytosol] ⇌ (S)-Lactaldehyde [mitochondrion] | several | - | - | -
HMR 8510 | (R)-S-Lactoylglutathionate [cytosol] ⇌ (R)-S-Lactoylglutathionate [mitochondrion] | several | - | - | -
HMR_8562 | Indol-3-Ylacetaldehyde [cytosol] ⇌ Indol-3-Ylacetaldehyde [mitochondrion] | several | - | - | -
HMR 8776 | 3-Hydroxypyruvate [cytosol] ⇌ 3-Hydroxypyruvate [mitochondrion] | several | - | - | -
HMR_8785 | Imidazole-4-Acetaldehyde [cytosol] ⇌ Imidazole-4-Acetaldehyde [mitochondrion] | several | - | - | -
HMR 9019 | Cytidine-5'-DIphosphate [cytosol] → Cytidine-5'-DIphosphate [mitochondrion] | several | - | - | -
HMR 9174 | Itaconic Acid [cytosol] ⇌ Itaconic Acid [mitochondrion] | several | - | - | -
HMR_9676 | Indole-3-Acetate [mitochondrion] ⇌ Indole-3-Acetate [cytosol] | several | - | - | -
HMR_9677 | L-1-Pyrroline-3-Hydroxy-5-Carboxylate [mitochondrion] ⇌ L-1-Pyrroline-3-Hydroxy-5-Carboxylate [cytosol] | several | - | - | -
1A25HVITD2tm | 1-Alpha,25-Dihydroxyvitamin D2 [mitochondrion] ⇌ 1-Alpha,25-Dihydroxyvitamin D2 [cytosol] | several | - | - | -
DCMPtm | Deoxycytidylic Acid [mitochondrion] ⇌ Deoxycytidylic Acid [cytosol] | several | - | - | -
GLACtm | D-Glucurono-6,3-Lactone [cytosol] ⇌ D-Glucurono-6,3-Lactone [mitochondrion] | several | - | - | -
PIt2mi | H+ [mitochondrial intermembrane space] + Orthophosphate [mitochondrial intermembrane space] → H+ [mitochondrion] + Orthophosphate [mitochondrion] | several | - | SLC25A3 | -
Htmi | H+ [mitochondrial intermembrane space] → H+ [mitochondrion] | several | - | (UCP1) or (UCP2) or (UCP3) or (SLC25A14) or (SLC25A27) | -
25-Hydroxyvitamin D2 Transport in Mitochondria | 25-Hydroxyvitamin D2 [cytosol] → 25-Hydroxyvitamin D2 [mitochondrion] | several | - | - | -
25-Hydroxyvitamin D2 Transport from Mitochondria | 25-Hydroxyvitamin D2 [mitochondrion] → 25-Hydroxyvitamin D2 [cytosol] | several | - | - | -
25-Hydroxyvitamin D3 Transport in Mitochondria | Calcidiol [cytosol] → Calcidiol [mitochondrion] | several | - | - | -
25-Hydroxyvitamin D3 Transport from Mitochondria | Calcidiol [mitochondrion] → Calcidiol [cytosol] | several | - | - | -
Acetoacetate Mitochondrial Transport via H+ Symport | H+ [cytosol] + Acetoacetate [cytosol] ⇌ H+ [mitochondrion] + Acetoacetate [mitochondrion] | several | - | SLC16A1 | -
Active Transport | Pyruvate [cytosol] + Acetoacetate [mitochondrion] → Pyruvate [mitochondrion] + Acetoacetate [cytosol] | several | - | - | -
Arginine Mitochondrial Transport via Ornithine Carrier | H+ [mitochondrion] + L-Arginine [cytosol] ⇌ H+ [cytosol] + L-Arginine [mitochondrion] | several | - | (SLC25A15) or (SLC25A2) | -
Mitochondrial Carrier (Mc) Tcdb:2.A.29.19.1 | H+ [cytosol] + L-Lysine [cytosol] + L-Arginine [mitochondrion] → H+ [mitochondrion] + L-Lysine [mitochondrion] + L-Arginine [cytosol] | several | - | SLC25A2 | -
Mitochondrial Carrier (Mc) Tcdb:2.A.29.19.1 | H+ [cytosol] + L-Lysine [mitochondrion] + L-Arginine [cytosol] → H+ [mitochondrion] + L-Lysine [cytosol] + L-Arginine [mitochondrion] | several | - | SLC25A2 | -
Mitochondrial Carrier (Mc) Tcdb:2.A.29.19.1 | H+ [cytosol] + Ornithine [cytosol] + L-Arginine [mitochondrion] → H+ [mitochondrion] + L-Arginine [cytosol] + Ornithine [mitochondrion] | several | - | SLC25A2 | -
Mitochondrial Carrier (Mc) Tcdb:2.A.29.19.1 | H+ [cytosol] + L-Arginine [cytosol] + Ornithine [mitochondrion] → H+ [mitochondrion] + Ornithine [cytosol] + L-Arginine [mitochondrion] | several | - | SLC25A2 | -
Mitochondrial Carrier (Mc) Tcdb:2.A.29.19.1 | H+ [cytosol] + L-Arginine [mitochondrion] + L-Histidine [cytosol] → H+ [mitochondrion] + L-Arginine [cytosol] + L-Histidine [mitochondrion] | several | - | SLC25A2 | -
Mitochondrial Carrier (Mc) Tcdb:2.A.29.19.1 | H+ [cytosol] + L-Arginine [cytosol] + L-Histidine [mitochondrion] → H+ [mitochondrion] + L-Arginine [mitochondrion] + L-Histidine [cytosol] | several | - | SLC25A2 | -
Mitochondrial Carrier (Mc) Tcdb:2.A.29.19.1 | H+ [cytosol] + L-Arginine [mitochondrion] + L-Citrulline [cytosol] → H+ [mitochondrion] + L-Arginine [cytosol] + L-Citrulline [mitochondrion] | several | - | SLC25A2 | -
Mitochondrial Carrier (Mc) Tcdb:2.A.29.19.1 | H+ [cytosol] + L-Arginine [cytosol] + L-Citrulline [mitochondrion] → H+ [mitochondrion] + L-Arginine [mitochondrion] + L-Citrulline [cytosol] | several | - | SLC25A2 | -
Citrulline Mitochondrial Transport via Proton Antiport | L-Citrulline [mitochondrion] ⇌ L-Citrulline [cytosol] | several | - | (SLC25A15) or (SLC25A2) | -
Ornithine Mitochondrial Transport Exchange with Citruline | H+ [cytosol] + Ornithine [mitochondrion] + L-Citrulline [cytosol] ⇌ H+ [mitochondrion] + Ornithine [cytosol] + L-Citrulline [mitochondrion] | several | - | (SLC25A15) or (SLC25A2) | -
Mitochondrial Carrier (Mc) Tcdb:2.A.29.19.1 | H+ [cytosol] + L-Lysine [cytosol] + L-Citrulline [mitochondrion] → H+ [mitochondrion] + L-Lysine [mitochondrion] + L-Citrulline [cytosol] | several | - | SLC25A2 | -
Mitochondrial Carrier (Mc) Tcdb:2.A.29.19.1 | Ornithine [mitochondrion] + L-Citrulline [cytosol] → Ornithine [cytosol] + L-Citrulline [mitochondrion] | several | - | SLC25A2 | -
Mitochondrial Carrier (Mc) Tcdb:2.A.29.19.1 | H+ [cytosol] + Ornithine [cytosol] + L-Citrulline [mitochondrion] → H+ [mitochondrion] + Ornithine [mitochondrion] + L-Citrulline [cytosol] | several | - | SLC25A2 | -
Mitochondrial Carrier (Mc) Tcdb:2.A.29.19.1 | H+ [cytosol] + L-Lysine [mitochondrion] + L-Citrulline [cytosol] → H+ [mitochondrion] + L-Lysine [cytosol] + L-Citrulline [mitochondrion] | several | - | SLC25A2 | -
Mitochondrial Carrier (Mc) Tcdb:2.A.29.19.1 | H+ [cytosol] + L-Citrulline [mitochondrion] + L-Histidine [cytosol] → H+ [mitochondrion] + L-Citrulline [cytosol] + L-Histidine [mitochondrion] | several | - | SLC25A2 | -
Mitochondrial Carrier (Mc) Tcdb:2.A.29.19.1 | H+ [cytosol] + L-Citrulline [cytosol] + L-Histidine [mitochondrion] → H+ [mitochondrion] + L-Citrulline [mitochondrion] + L-Histidine [cytosol] | several | - | SLC25A2 | -
Mitochondrial Carrier (Mc) Tcdb:2.A.29.19.1 | H+ [cytosol] + L-Histidine [cytosol] → H+ [mitochondrion] + L-Histidine [mitochondrion] | several | - | SLC25A2 | -
Mitochondrial Carrier (Mc) Tcdb:2.A.29.19.1 | H+ [cytosol] + L-Lysine [cytosol] + L-Histidine [mitochondrion] → H+ [mitochondrion] + L-Lysine [mitochondrion] + L-Histidine [cytosol] | several | - | SLC25A2 | -
Mitochondrial Carrier (Mc) Tcdb:2.A.29.19.1 | H+ [cytosol] + L-Lysine [mitochondrion] + L-Histidine [cytosol] → H+ [mitochondrion] + L-Lysine [cytosol] + L-Histidine [mitochondrion] | several | - | SLC25A2 | -
Mitochondrial Carrier (Mc) Tcdb:2.A.29.19.1 | H+ [cytosol] + Ornithine [cytosol] + L-Histidine [mitochondrion] → H+ [mitochondrion] + Ornithine [mitochondrion] + L-Histidine [cytosol] | several | - | SLC25A2 | -
Mitochondrial Carrier (Mc) Tcdb:2.A.29.19.1 | H+ [cytosol] + Ornithine [mitochondrion] + L-Histidine [cytosol] → H+ [mitochondrion] + Ornithine [cytosol] + L-Histidine [mitochondrion] | several | - | SLC25A2 | -
Mitochondrial Carrier (Mc) Tcdb:2.A.29.19.1 | H+ [cytosol] + L-Histidine [mitochondrion] → H+ [mitochondrion] + L-Histidine [cytosol] | several | - | SLC25A2 | -
Ornithine Mitochondrial Transport via Proton Antiport | H+ [cytosol] + Ornithine [mitochondrion] ⇌ H+ [mitochondrion] + Ornithine [cytosol] | several | - | (SLC25A15) or (SLC25A2) | -
Mitochondrial Carrier (Mc) Tcdb:2.A.29.19.1 | H+ [cytosol] + Ornithine [cytosol] + L-Lysine [mitochondrion] → H+ [mitochondrion] + L-Lysine [cytosol] + Ornithine [mitochondrion] | several | - | SLC25A2 | -
Transport of Lysine  via Ornithine Carrier, Mitochondrial | H+ [mitochondrion] + L-Lysine [cytosol] ⇌ H+ [cytosol] + L-Lysine [mitochondrion] | several | - | (SLC25A15) or (SLC25A2) | -
Mitochondrial Carrier (Mc) Tcdb:2.A.29.19.1 | H+ [cytosol] + L-Lysine [cytosol] + Ornithine [mitochondrion] → H+ [mitochondrion] + Ornithine [cytosol] + L-Lysine [mitochondrion] | several | - | SLC25A2 | -
Transport of dADP via dCDP Antiport | Deoxyadenosine Diphosphate [cytosol] + Deoxycytidine-5'-Diphosphate [mitochondrion] → Deoxycytidine-5'-Diphosphate [cytosol] + Deoxyadenosine Diphosphate [mitochondrion] | several | - | SLC25A19 | -
Transport of dUDP via dADP Antiport | Deoxyadenosine Diphosphate [mitochondrion] + Deoxyuridine-5'-Diphosphate [cytosol] → Deoxyadenosine Diphosphate [cytosol] + Deoxyuridine-5'-Diphosphate [mitochondrion] | several | - | SLC25A19 | -
Transport of dADP via dGDP Antiport | Deoxyadenosine Diphosphate [cytosol] + Deoxyguanosine-5'-Diphosphate [mitochondrion] → Deoxyguanosine-5'-Diphosphate [cytosol] + Deoxyadenosine Diphosphate [mitochondrion] | several | - | SLC25A19 | -
Transport of dTDP via dADP Antiport | Deoxyadenosine Diphosphate [mitochondrion] + Deoxythymidine-5'-Diphosphate [cytosol] → Deoxyadenosine Diphosphate [cytosol] + Deoxythymidine-5'-Diphosphate [mitochondrion] | several | - | SLC25A19 | -
Transport of dADP via ADP Antiport | ADP [mitochondrion] + Deoxyadenosine Diphosphate [cytosol] → ADP [cytosol] + Deoxyadenosine Diphosphate [mitochondrion] | several | - | SLC25A19 | -
Transport of dCDP via dADP Antiport | Deoxycytidine-5'-Diphosphate [cytosol] + Deoxyadenosine Diphosphate [mitochondrion] → Deoxyadenosine Diphosphate [cytosol] + Deoxycytidine-5'-Diphosphate [mitochondrion] | several | - | SLC25A19 | -
Transport of dADP via ATP Antiport | ATP [mitochondrion] + Deoxyadenosine Diphosphate [cytosol] → ATP [cytosol] + Deoxyadenosine Diphosphate [mitochondrion] | several | - | SLC25A19 | -
Transport of dGDP via dADP Antiport | Deoxyguanosine-5'-Diphosphate [cytosol] + Deoxyadenosine Diphosphate [mitochondrion] → Deoxyadenosine Diphosphate [cytosol] + Deoxyguanosine-5'-Diphosphate [mitochondrion] | several | - | SLC25A19 | -
Transport of dADP via dUDP Antiport | Deoxyadenosine Diphosphate [cytosol] + Deoxyuridine-5'-Diphosphate [mitochondrion] → Deoxyadenosine Diphosphate [mitochondrion] + Deoxyuridine-5'-Diphosphate [cytosol] | several | - | SLC25A19 | -
Transport of dUTP via dADP Antiport | Deoxyadenosine Diphosphate [mitochondrion] + Deoxyuridine-5'-Triphosphate [cytosol] → Deoxyadenosine Diphosphate [cytosol] + Deoxyuridine-5'-Triphosphate [mitochondrion] | several | - | SLC25A19 | -
Transport of dADP via dTDP Antiport | Deoxyadenosine Diphosphate [cytosol] + Deoxythymidine-5'-Diphosphate [mitochondrion] → Deoxyadenosine Diphosphate [mitochondrion] + Deoxythymidine-5'-Diphosphate [cytosol] | several | - | SLC25A19 | -
Transport of dTTP via dADP Antiport | Deoxyadenosine Diphosphate [mitochondrion] + Deoxythymidine-5'-Triphosphate [cytosol] → Deoxyadenosine Diphosphate [cytosol] + Deoxythymidine-5'-Triphosphate [mitochondrion] | several | - | SLC25A19 | -
Transport of dCTP via dADP Antiport | Deoxycytidine-5'-Triphosphate [cytosol] + Deoxyadenosine Diphosphate [mitochondrion] → Deoxyadenosine Diphosphate [cytosol] + Deoxycytidine-5'-Triphosphate [mitochondrion] | several | - | SLC25A19 | -
Transport of dGTP via dADP Antiport | Deoxyguanosine-5'-Triphosphate [cytosol] + Deoxyadenosine Diphosphate [mitochondrion] → Deoxyadenosine Diphosphate [cytosol] + Deoxyguanosine-5'-Triphosphate [mitochondrion] | several | - | SLC25A19 | -
Transport of dATP via dADP Antiport | Deoxyadenosine Triphosphate [cytosol] + Deoxyadenosine Diphosphate [mitochondrion] → Deoxyadenosine Diphosphate [cytosol] + Deoxyadenosine Triphosphate [mitochondrion] | several | - | SLC25A19 | -
Transport of dTDP via ATP Antiport | ATP [mitochondrion] + Deoxythymidine-5'-Diphosphate [cytosol] → ATP [cytosol] + Deoxythymidine-5'-Diphosphate [mitochondrion] | several | - | SLC25A19 | -
Transport of dUDP via dTDP Antiport | Deoxythymidine-5'-Diphosphate [mitochondrion] + Deoxyuridine-5'-Diphosphate [cytosol] → Deoxythymidine-5'-Diphosphate [cytosol] + Deoxyuridine-5'-Diphosphate [mitochondrion] | several | - | SLC25A19 | -
Transport of dTDP via ADP Antiport | ADP [mitochondrion] + Deoxythymidine-5'-Diphosphate [cytosol] → ADP [cytosol] + Deoxythymidine-5'-Diphosphate [mitochondrion] | several | - | SLC25A19 | -
Transport of dCDP via dTDP Antiport | Deoxycytidine-5'-Diphosphate [cytosol] + Deoxythymidine-5'-Diphosphate [mitochondrion] → Deoxycytidine-5'-Diphosphate [mitochondrion] + Deoxythymidine-5'-Diphosphate [cytosol] | several | - | SLC25A19 | -
Transport of dUDP via dCDP Antiport | Deoxycytidine-5'-Diphosphate [mitochondrion] + Deoxyuridine-5'-Diphosphate [cytosol] → Deoxycytidine-5'-Diphosphate [cytosol] + Deoxyuridine-5'-Diphosphate [mitochondrion] | several | - | SLC25A19 | -
Transport of dCDP via dUDP Antiport | Deoxycytidine-5'-Diphosphate [cytosol] + Deoxyuridine-5'-Diphosphate [mitochondrion] → Deoxycytidine-5'-Diphosphate [mitochondrion] + Deoxyuridine-5'-Diphosphate [cytosol] | several | - | SLC25A19 | -
Transport of dTDP via dCDP Antiport | Deoxycytidine-5'-Diphosphate [mitochondrion] + Deoxythymidine-5'-Diphosphate [cytosol] → Deoxycytidine-5'-Diphosphate [cytosol] + Deoxythymidine-5'-Diphosphate [mitochondrion] | several | - | SLC25A19 | -
Transport of dCDP via dGDP Antiport | Deoxycytidine-5'-Diphosphate [cytosol] + Deoxyguanosine-5'-Diphosphate [mitochondrion] → Deoxyguanosine-5'-Diphosphate [cytosol] + Deoxycytidine-5'-Diphosphate [mitochondrion] | several | - | SLC25A19 | -
Transport of dGDP via dCDP Antiport | Deoxyguanosine-5'-Diphosphate [cytosol] + Deoxycytidine-5'-Diphosphate [mitochondrion] → Deoxycytidine-5'-Diphosphate [cytosol] + Deoxyguanosine-5'-Diphosphate [mitochondrion] | several | - | SLC25A19 | -
Transport of dCDP via ADP Antiport | ADP [mitochondrion] + Deoxycytidine-5'-Diphosphate [cytosol] → ADP [cytosol] + Deoxycytidine-5'-Diphosphate [mitochondrion] | several | - | SLC25A19 | -
Transport of dATP via dCDP Antiport | Deoxyadenosine Triphosphate [cytosol] + Deoxycytidine-5'-Diphosphate [mitochondrion] → Deoxycytidine-5'-Diphosphate [cytosol] + Deoxyadenosine Triphosphate [mitochondrion] | several | - | SLC25A19 | -
Transport of dCDP via ATP Antiport | ATP [mitochondrion] + Deoxycytidine-5'-Diphosphate [cytosol] → ATP [cytosol] + Deoxycytidine-5'-Diphosphate [mitochondrion] | several | - | SLC25A19 | -
Transport of dUTP via dCDP Antiport | Deoxycytidine-5'-Diphosphate [mitochondrion] + Deoxyuridine-5'-Triphosphate [cytosol] → Deoxycytidine-5'-Diphosphate [cytosol] + Deoxyuridine-5'-Triphosphate [mitochondrion] | several | - | SLC25A19 | -
Transport of dTTP via dCDP Antiport | Deoxycytidine-5'-Diphosphate [mitochondrion] + Deoxythymidine-5'-Triphosphate [cytosol] → Deoxycytidine-5'-Diphosphate [cytosol] + Deoxythymidine-5'-Triphosphate [mitochondrion] | several | - | SLC25A19 | -
Transport of dCTP via dCDP Antiport | Deoxycytidine-5'-Triphosphate [cytosol] + Deoxycytidine-5'-Diphosphate [mitochondrion] → Deoxycytidine-5'-Diphosphate [cytosol] + Deoxycytidine-5'-Triphosphate [mitochondrion] | several | - | SLC25A19 | -
Transport of dGTP via dCDP Antiport | Deoxyguanosine-5'-Triphosphate [cytosol] + Deoxycytidine-5'-Diphosphate [mitochondrion] → Deoxycytidine-5'-Diphosphate [cytosol] + Deoxyguanosine-5'-Triphosphate [mitochondrion] | several | - | SLC25A19 | -
Transport of dUDP via dGDP Antiport | Deoxyguanosine-5'-Diphosphate [mitochondrion] + Deoxyuridine-5'-Diphosphate [cytosol] → Deoxyguanosine-5'-Diphosphate [cytosol] + Deoxyuridine-5'-Diphosphate [mitochondrion] | several | - | SLC25A19 | -
Transport of dGDP via ATP Antiport | ATP [mitochondrion] + Deoxyguanosine-5'-Diphosphate [cytosol] → ATP [cytosol] + Deoxyguanosine-5'-Diphosphate [mitochondrion] | several | - | SLC25A19 | -
Transport of dTDP via dGTP Antiport | Deoxyguanosine-5'-Diphosphate [mitochondrion] + Deoxythymidine-5'-Diphosphate [cytosol] → Deoxyguanosine-5'-Diphosphate [cytosol] + Deoxythymidine-5'-Diphosphate [mitochondrion] | several | - | SLC25A19 | -
Transport of dGDP via dUDP Antiport | Deoxyguanosine-5'-Diphosphate [cytosol] + Deoxyuridine-5'-Diphosphate [mitochondrion] → Deoxyguanosine-5'-Diphosphate [mitochondrion] + Deoxyuridine-5'-Diphosphate [cytosol] | several | - | SLC25A19 | -
Transport of dUTP via dGDP Antiport | Deoxyguanosine-5'-Diphosphate [mitochondrion] + Deoxyuridine-5'-Triphosphate [cytosol] → Deoxyguanosine-5'-Diphosphate [cytosol] + Deoxyuridine-5'-Triphosphate [mitochondrion] | several | - | SLC25A19 | -
Transport of dGDP via dTDP Antiport | Deoxyguanosine-5'-Diphosphate [cytosol] + Deoxythymidine-5'-Diphosphate [mitochondrion] → Deoxyguanosine-5'-Diphosphate [mitochondrion] + Deoxythymidine-5'-Diphosphate [cytosol] | several | - | SLC25A19 | -
Transport of dTTP via dGDP Antiport | Deoxyguanosine-5'-Diphosphate [mitochondrion] + Deoxythymidine-5'-Triphosphate [cytosol] → Deoxyguanosine-5'-Diphosphate [cytosol] + Deoxythymidine-5'-Triphosphate [mitochondrion] | several | - | SLC25A19 | -
Mitochondrial Carrier (Mc) Tcdb:2.A.29.16.1 | ADP [mitochondrion] + Deoxyguanosine-5'-Diphosphate [cytosol] → ADP [cytosol] + Deoxyguanosine-5'-Diphosphate [mitochondrion] | several | - | SLC25A19 | -
Transport of dCTP via dGDP Antiport | Deoxycytidine-5'-Triphosphate [cytosol] + Deoxyguanosine-5'-Diphosphate [mitochondrion] → Deoxyguanosine-5'-Diphosphate [cytosol] + Deoxycytidine-5'-Triphosphate [mitochondrion] | several | - | SLC25A19 | -
Transport of dGTP via dGDP Antiport | Deoxyguanosine-5'-Triphosphate [cytosol] + Deoxyguanosine-5'-Diphosphate [mitochondrion] → Deoxyguanosine-5'-Diphosphate [cytosol] + Deoxyguanosine-5'-Triphosphate [mitochondrion] | several | - | SLC25A19 | -
Transport of dATP via dGDP Antiport | Deoxyadenosine Triphosphate [cytosol] + Deoxyguanosine-5'-Diphosphate [mitochondrion] → Deoxyguanosine-5'-Diphosphate [cytosol] + Deoxyadenosine Triphosphate [mitochondrion] | several | - | SLC25A19 | -
Transport of dTDP via dUDP Antiport | Deoxythymidine-5'-Diphosphate [cytosol] + Deoxyuridine-5'-Diphosphate [mitochondrion] → Deoxythymidine-5'-Diphosphate [mitochondrion] + Deoxyuridine-5'-Diphosphate [cytosol] | several | - | SLC25A19 | -
Transport of dUTP via dTDP Antiport | Deoxythymidine-5'-Diphosphate [mitochondrion] + Deoxyuridine-5'-Triphosphate [cytosol] → Deoxythymidine-5'-Diphosphate [cytosol] + Deoxyuridine-5'-Triphosphate [mitochondrion] | several | - | SLC25A19 | -
Transport of dTTP via dTDP Antiport | Deoxythymidine-5'-Diphosphate [mitochondrion] + Deoxythymidine-5'-Triphosphate [cytosol] → Deoxythymidine-5'-Triphosphate [mitochondrion] + Deoxythymidine-5'-Diphosphate [cytosol] | several | - | SLC25A19 | -
Transport of dATP via dTDP Antiport | Deoxyadenosine Triphosphate [cytosol] + Deoxythymidine-5'-Diphosphate [mitochondrion] → Deoxyadenosine Triphosphate [mitochondrion] + Deoxythymidine-5'-Diphosphate [cytosol] | several | - | SLC25A19 | -
Transport of dGTP via dTDP Antiport | Deoxyguanosine-5'-Triphosphate [cytosol] + Deoxythymidine-5'-Diphosphate [mitochondrion] → Deoxyguanosine-5'-Triphosphate [mitochondrion] + Deoxythymidine-5'-Diphosphate [cytosol] | several | - | SLC25A19 | -
Transport of dUDP via ADP Antiport | ADP [mitochondrion] + Deoxyuridine-5'-Diphosphate [cytosol] → ADP [cytosol] + Deoxyuridine-5'-Diphosphate [mitochondrion] | several | - | SLC25A19 | -
Transport of dUTP via dUDP Antiport | Deoxyuridine-5'-Diphosphate [mitochondrion] + Deoxyuridine-5'-Triphosphate [cytosol] → Deoxyuridine-5'-Diphosphate [cytosol] + Deoxyuridine-5'-Triphosphate [mitochondrion] | several | - | SLC25A19 | -
Transport of dUDP via ATP Antiport | ATP [mitochondrion] + Deoxyuridine-5'-Diphosphate [cytosol] → ATP [cytosol] + Deoxyuridine-5'-Diphosphate [mitochondrion] | several | - | SLC25A19 | -
Transport of dTTP via dUDP Antiport | Deoxyuridine-5'-Diphosphate [mitochondrion] + Deoxythymidine-5'-Triphosphate [cytosol] → Deoxythymidine-5'-Triphosphate [mitochondrion] + Deoxyuridine-5'-Diphosphate [cytosol] | several | - | SLC25A19 | -
Transport of dATP via dUDP Antiport | Deoxyadenosine Triphosphate [cytosol] + Deoxyuridine-5'-Diphosphate [mitochondrion] → Deoxyadenosine Triphosphate [mitochondrion] + Deoxyuridine-5'-Diphosphate [cytosol] | several | - | SLC25A19 | -
Transport of dCTP via dUDP Antiport | Deoxycytidine-5'-Triphosphate [cytosol] + Deoxyuridine-5'-Diphosphate [mitochondrion] → Deoxycytidine-5'-Triphosphate [mitochondrion] + Deoxyuridine-5'-Diphosphate [cytosol] | several | - | SLC25A19 | -
Transport of dGTP via dUDP Antiport | Deoxyguanosine-5'-Triphosphate [cytosol] + Deoxyuridine-5'-Diphosphate [mitochondrion] → Deoxyguanosine-5'-Triphosphate [mitochondrion] + Deoxyuridine-5'-Diphosphate [cytosol] | several | - | SLC25A19 | -
Glycerol-3-Phosphate Shuttle | Glycerol 3-Phosphate [cytosol] → Glycerol 3-Phosphate [mitochondrion] | several | - | - | -
Glycerol-3-Phopshate Transport, Cytoplasm | Glycerol 3-Phosphate [mitochondrion] ⇌ Glycerol 3-Phosphate [cytosol] | several | - | - | -
Major Facilitator (Mfs) Tcdb:2.A.1.4.7 | Orthophosphate [mitochondrion] + Glycerol 3-Phosphate [cytosol] → Orthophosphate [cytosol] + Glycerol 3-Phosphate [mitochondrion] | several | - | SLC37A1 | -
Thiamine Diphosphate Transport in via Anion Antiport, Mitochondria | 2 H2O [mitochondrion] + Thiamine Diphosphate [cytosol] → 2 H2O [cytosol] + Thiamine Diphosphate [mitochondrion] | several | - | - | -
HMR_4205 | H+ [mitochondrion] + Thiamine Diphosphate [mitochondrion] → H+ [cytosol] + Thiamine Diphosphate [cytosol] | several | - | - | -
Vitamin D3 Transport from Mitochondria | Calciol [mitochondrion] → Calciol [cytosol] | several | - | - | -
Vitamin D3 Transport in Mitochondria | Calciol [cytosol] → Calciol [mitochondrion] | several | - | - | -
HMR_2116 | H+ [cytosol] + Calciol [cytosol] ⇌ H+ [mitochondrion] + Calciol [mitochondrion] | several | - | FOSL1 | -
Tcdb:2.A.1.13.5 Tcdb:2.A.1.13.1 | H+ [cytosol] + 2-Oxobutanoate [cytosol] → H+ [mitochondrion] + 2-Oxobutanoate [mitochondrion] | several | - | (SLC16A1) or (SLC16A7) | -
Tcdb:2.A.1.13.5 Tcdb:2.A.1.13.1 | H+ [cytosol] + 2-Oxobutanoate [mitochondrion] → H+ [mitochondrion] + 2-Oxobutanoate [cytosol] | several | - | (SLC16A1) or (SLC16A7) | -
Transport Reaction | H+ [cytosol] + L-Phenylalanine [cytosol] → H+ [mitochondrion] + L-Phenylalanine [mitochondrion] | several | - | - | -
Transport Reaction | H+ [cytosol] + L-Phenylalanine [mitochondrion] → H+ [mitochondrion] + L-Phenylalanine [cytosol] | several | - | - | -
Chloride Hydroxide Mitochondrial Transport | Hydroxide Ion [cytosol] + Chloride [mitochondrion] ⇌ Chloride [cytosol] + Hydroxide Ion [mitochondrion] | several | - | - | -
CLCFTRtm | Chloride [cytosol] ⇌ Chloride [mitochondrion] | several | - | - | -